Pichia pastoris (Schwebus/DTU_Biobuilders_2021): N-Glycan metabolism
Organism: Komagataella pastoris
39 reactions and 41 genes.

1. Glycosyltransferases
   GDP-D-mannose_C16H25N5O16P2 + G00004 -> G00005 + GDP_C10H15N5O11P2  (ER)
   Genes: PAS_chr3_0929 or PAS_chr3_0882 or PAS_chr3_0620 or PAS_chr3_0999 or PAS_chr3_0386 or PAS_chr2-2_0036 or PAS_chr2-2_0125 or PAS_chr2-2_0039 or PAS_chr4_0471 or PAS_chr4_0451 or PAS_chr2-1_0549 or PAS_chr4_0450 or PAS_chr1-4_0696 or PAS_chr1-4_0475 or PAS_chr1-4_0417

2. GDP-mannose:glycolipid 1,2-alpha-D-mannosyltransferase
   G00005 + GDP-D-mannose_C16H25N5O16P2 -> G10526 + GDP_C10H15N5O11P2  (ER)

3. GDP-mannose:glycolipid 1,2-alpha-D-mannosyltransferase
   GDP-D-mannose_C16H25N5O16P2 + G10526 -> GDP_C10H15N5O11P2 + G00006  (ER)

4. STT
   Protein asparagine_C5H7N3O3R2 + (Glc)3(GlcNAc)2(Man)9(PP-Dol)1 -> Dolichyl diphosphate_C20H38O7P2(C5H8)n + (Glc)3(GlcNAc)2(Man)9(Asn)1  (ER)
   Genes: PAS_chr1-4_0685

5. Dolichyl-diphosphate phosphohydrolase
   H2O_H2O + Dolichyl diphosphate_C20H38O7P2(C5H8)n -> Orthophosphate_H3PO4 + Dolichyl phosphate_C20H37O4P(C5H8)n  (ER)
   Genes: PAS_chr4_0264

6. UDPglucose:dolichyl-phosphate beta-D-glucosyltransferase
   Dolichyl phosphate_C20H37O4P(C5H8)n + UDP-glucose_C15H24N2O17P2 <-> UDP_C9H14N2O12P2 + Dolichyl beta-D-glucosyl phosphate_C26H47O9P(C5H8)n  (ER)
   Genes: PAS_chr3_0552

7. ALG5
   Dolichyl phosphate_C20H37O4P(C5H8)n + UDP-glucose_C15H24N2O17P2 -> UDP_C9H14N2O12P2 + Dolichyl beta-D-glucosyl phosphate_C26H47O9P(C5H8)n  (ER)
   Genes: PAS_chr2-1_0498

8. dolichyl-phosphate phosphohydrolase
   H2O_H2O + Dolichyl phosphate_C20H37O4P(C5H8)n -> Orthophosphate_H3PO4 + Dolichol_C20H36O(C5H8)n  (ER)

9. CTP:dolichol O-phosphotransferase
   Dolichol_C20H36O(C5H8)n + CTP_C9H16N3O14P3 -> Dolichyl phosphate_C20H37O4P(C5H8)n + CDP_C9H15N3O11P2  (ER)
   Genes: PAS_chr2-1_0498

10. GCS1
   H2O_H2O + (Glc)3(GlcNAc)2(Man)9(Asn)1 -> D-Glucose_C6H12O6 + (Glc)2(GlcNAc)2(Man)9(Asn)1  (ER)
   Genes: PAS_chr1-1_0215

11. GANAB
   H2O_H2O + (Glc)2(GlcNAc)2(Man)9(Asn)1 -> D-Glucose_C6H12O6 + (Glc)1(GlcNAc)2(Man)9(Asn)1  (ER)
   Genes: PAS_chr2-1_0778

12. GANAB
   H2O_H2O + (Glc)1(GlcNAc)2(Man)9(Asn)1 -> D-Glucose_C6H12O6 + (GlcNAc)2(Man)9(Asn)1  (ER)
   Genes: PAS_chr2-1_0778

13. mannosyl-oligosaccharide 1,2-alpha-mannosidase
   4 H2O_H2O + (GlcNAc)2(Man)9(Asn)1 -> 4 D-Mannose_C6H12O6 + (GlcNAc)2(Man)5(Asn)1  (ER)
   Genes: PAS_chr2-1_0753 or PAS_chr3_0891

14. mannosyl-oligosaccharide 1,2-alpha-mannosidase
   2 H2O_H2O + (GlcNAc)2(Man)5(Asn)1 -> 2 D-Mannose_C6H12O6 + (GlcNAc)2(Man)3(Asn)1  (ER)
   Genes: PAS_chr2-1_0753 or PAS_chr3_0891

15. alpha-mannosidase
   H2O_H2O + (GlcNAc)2(Man)3(Asn)1 -> D-Mannose_C6H12O6 + (GlcNAc)2(Man)2(Asn)1  (ER)
   Genes: PAS_chr4_0790

16. alpha-mannosidase
   H2O_H2O + (GlcNAc)2(Man)2(Asn)1 -> D-Mannose_C6H12O6 + (GlcNAc)2(Man)1(Asn)1  (ER)
   Genes: PAS_chr4_0790

17. dolichyl-diphosphooligosaccharide---protein glycotransferase
   Protein asparagine_C5H7N3O3R2 + G00008 -> Dolichyl diphosphate_C20H38O7P2(C5H8)n + G00009  (ER)
   Genes: PAS_chr1-4_0685 or PAS_chr2-1_0423

18. 3-Mercaptopyruvate:cyanide sulfurtransferase
   Sulfite_H2SO3 + Mercaptopyruvate_C3H4O3S -> Pyruvate_C3H4O3 + Thiosulfate_HS2O3  (cytosol)
   Genes: PAS_chr2-1_0698

19. OST
   H2O_H2O + (Glc)3(GlcNAc)2(Man)9(PP-Dol)1 -> D-Glucose_C6H12O6 + (Glc)2(GlcNAc)2(Man)9(Asn)1  (ER)
   Genes: PAS_chr1-3_0248 and PAS_chr2-1_0423 and PAS_chr2-2_0346 and PAS_chr3_0741 and PAS_chr3_1142 and PAS_chr4_0610

20. glucan 1,3-alpha-glucosidase
   H2O_H2O + G00010 -> G00011 + D-Glucose_C6H12O6  (ER)
   Genes: PAS_chr2-1_0778

21. alpha 1,2-mannosyloligosaccharide alpha-D-mannohydrolase
   H2O_H2O + G00011 -> D-Mannose_C6H12O6 + G10694  (ER)
   Genes: PAS_chr2-1_0753 or PAS_chr3_0891

22. initiation-specific alpha-1,6-mannosyltransferase
   GDP-D-mannose_C16H25N5O16P2 + G10694 -> GDP_C10H15N5O11P2 + G01813  (golgi)
   Genes: PAS_chr1-3_0251

23. phosphatidylinositol glycan
   Palmitoyl-CoA_C37H66N7O17P3S + G00144 <-> CoA_C21H36N7O16P3S + G00145  (cytosol)
   Genes: PAS_chr3_0454

24. alpha-mannosidase
   H2O_H2O + G00309 <-> G00319 + D-Mannose_C6H12O6  (vacuole)
   Genes: PAS_chr4_0790

25. ALG6
   (GlcNAc)2(Man)9(PP-Dol)1 + Dolichyl beta-D-glucosyl phosphate_C26H47O9P(C5H8)n -> Dolichyl phosphate_C20H37O4P(C5H8)n + (Glc)1(GlcNAc)2(Man)9(PP-Dol)1  (cytosol)
   Genes: PAS_chr2-1_0549

26. ALG8
   Dolichyl beta-D-glucosyl phosphate_C26H47O9P(C5H8)n + (Glc)1(GlcNAc)2(Man)9(PP-Dol)1 -> Dolichyl phosphate_C20H37O4P(C5H8)n + (Glc)2(GlcNAc)2(Man)9(PP-Dol)1  (cytosol)
   Genes: PAS_chr3_0999

27. ALG10
   Dolichyl beta-D-glucosyl phosphate_C26H47O9P(C5H8)n + (Glc)2(GlcNAc)2(Man)9(PP-Dol)1 -> Dolichyl phosphate_C20H37O4P(C5H8)n + (Glc)3(GlcNAc)2(Man)9(PP-Dol)1  (cytosol)
   Genes: PAS_chr1-4_0475

28. DPM1
   GDP-mannose_C16H25N5O16P2 + Dolichyl phosphate_C20H37O4P(C5H8)n -> GDP_C10H15N5O11P2 + Dolichyl phosphate D-mannose_C26H47O9P(C5H8)n  (cytosol)
   Genes: PAS_chr1-1_0459

29. ALG3
   Dolichyl phosphate D-mannose_C26H47O9P(C5H8)n + (GlcNAc)2(Man)5(PP-Dol)1 -> Dolichyl phosphate_C20H37O4P(C5H8)n + (GlcNAc)2(Man)6(PP-Dol)1  (cytosol)
   Genes: PAS_chr4_0712

30. ALG7
   UDP-N-acetyl-D-glucosamine_C17H27N3O17P2 + Dolichyl phosphate_C20H37O4P(C5H8)n -> UMP_C9H13N2O9P + N-Acetyl-D-glucosaminyldiphosphodolichol_C28H51NO12P2(C5H8)n  (cytosol)
   Genes: PAS_chr2-1_0727

31. ALG13-ALG14
   UDP-N-acetyl-D-glucosamine_C17H27N3O17P2 + N-Acetyl-D-glucosaminyldiphosphodolichol_C28H51NO12P2(C5H8)n -> UDP_C9H14N2O12P2 + N,N'-Chitobiosyldiphosphodolichol  (cytosol)
   Genes: PAS_chr3_0944 or PAS_chr1-4_0448

32. ALG1
   N,N'-Chitobiosyldiphosphodolichol + GDP-D-mannose_C16H25N5O16P2 -> GDP_C10H15N5O11P2 + (GlcNAc)2(Man)1(PP-Dol)1  (cytosol)
   Genes: PAS_chr2-1_0759

33. ALG2
   GDP-D-mannose_C16H25N5O16P2 + (GlcNAc)2(Man)1(PP-Dol)1 -> GDP_C10H15N5O11P2 + (GlcNAc)2(Man)2(PP-Dol)1  (cytosol)
   Genes: PAS_c121_0002

34. ALG2
   GDP-D-mannose_C16H25N5O16P2 + (GlcNAc)2(Man)2(PP-Dol)1 -> GDP_C10H15N5O11P2 + (GlcNAc)2(Man)3(PP-Dol)1  (cytosol)
   Genes: PAS_c121_0002

35. ALG11
   GDP-D-mannose_C16H25N5O16P2 + (GlcNAc)2(Man)3(PP-Dol)1 -> GDP_C10H15N5O11P2 + (GlcNAc)2(Man)4(PP-Dol)1  (cytosol)
   Genes: PAS_chr1-4_0417

36. ALG11
   GDP-D-mannose_C16H25N5O16P2 + (GlcNAc)2(Man)4(PP-Dol)1 -> GDP_C10H15N5O11P2 + (GlcNAc)2(Man)5(PP-Dol)1  (cytosol)
   Genes: PAS_chr1-4_0417

37. ALG9
   Dolichyl phosphate D-mannose_C26H47O9P(C5H8)n + (GlcNAc)2(Man)6(PP-Dol)1 -> Dolichyl phosphate_C20H37O4P(C5H8)n + (GlcNAc)2(Man)7(PP-Dol)1  (cytosol)
   Genes: PAS_chr2-2_0036

38. ALG12
   Dolichyl phosphate D-mannose_C26H47O9P(C5H8)n + (GlcNAc)2(Man)7(PP-Dol)1 -> Dolichyl phosphate_C20H37O4P(C5H8)n + (GlcNAc)2(Man)8(PP-Dol)1  (cytosol)
   Genes: PAS_chr4_0544

39. ALG9
   Dolichyl phosphate D-mannose_C26H47O9P(C5H8)n + (GlcNAc)2(Man)8(PP-Dol)1 -> Dolichyl phosphate_C20H37O4P(C5H8)n + (GlcNAc)2(Man)9(PP-Dol)1  (cytosol)
   Genes: PAS_chr2-2_0036

Genes: PAS_chr3_0929, PAS_chr3_0882, PAS_chr3_0620, PAS_chr3_0999, PAS_chr3_0386, PAS_chr2-2_0036, PAS_chr2-2_0125, PAS_chr2-2_0039, PAS_chr4_0471, PAS_chr4_0451, PAS_chr2-1_0549, PAS_chr4_0450, PAS_chr1-4_0696, PAS_chr1-4_0475, PAS_chr1-4_0417, PAS_chr3_0552, PAS_chr1-4_0685, PAS_chr2-1_0423, PAS_chr4_0712, PAS_chr4_0544, PAS_c121_0002, PAS_chr3_0944, PAS_chr1-4_0448, PAS_chr2-1_0759, PAS_chr1-1_0459, PAS_chr2-1_0498, PAS_chr2-1_0727, PAS_chr2-1_0698, PAS_chr1-3_0248, PAS_chr2-2_0346, PAS_chr3_0741, PAS_chr3_1142, PAS_chr4_0610, PAS_chr1-1_0215, PAS_chr2-1_0753, PAS_chr3_0891, PAS_chr4_0790, PAS_chr2-1_0778, PAS_chr4_0264, PAS_chr1-3_0251, PAS_chr3_0454